A KEGG organism pathway
Organism: Devosia sp. I507 (Prokaryotes > Bacteria > Alphaproteobacteria > Devosia)
The steps and any description are KEGG's general ones. This genome's genes are matched to them by orthology.

Reaction sequence 1:
1) (S)-Malate <=> Pyruvate + CO2. (S)-Malate + NADP+ <=> Pyruvate + CO2 + NADPH + H+ (R00216, EC 1.1.1.40). Catalysed by malate dehydrogenase (oxaloacetate-decarboxylating)(NADP+): C4375_17680, C4375_00890.
2) Pyruvate => Phosphoenolpyruvate. ATP + Pyruvate + Orthophosphate <=> AMP + Phosphoenolpyruvate + Diphosphate (R00206, EC 2.7.9.1). Catalysed by pyruvate, orthophosphate dikinase: C4375_02540.

Reaction sequence 2 (genes listed for only part of it):
1) CO2 + D-Ribulose 1,5-bisphosphate => 3-Phospho-D-glycerate. Reaction R00024. No gene is listed for this step.
2) 3-Phospho-D-glycerate => 3-Phospho-D-glyceroyl phosphate. ATP + 3-Phospho-D-glycerate <=> ADP + 3-Phospho-D-glyceroyl phosphate (R01512, EC 2.7.2.3). Catalysed by phosphoglycerate kinase: pgk (C4375_11305).
3) 3-Phospho-D-glyceroyl phosphate => D-Glyceraldehyde 3-phosphate. D-Glyceraldehyde 3-phosphate + Orthophosphate + NAD+ <=> 3-Phospho-D-glyceroyl phosphate + NADH + H+ (R01061, EC 1.2.1.12). Catalysed by glyceraldehyde 3-phosphate dehydrogenase (phosphorylating): gap (C4375_11320).
4) D-Glyceraldehyde 3-phosphate <=> Glycerone phosphate (R01015, EC 5.3.1.1). Catalysed by triosephosphate isomerase (TIM): C4375_17975.
5) D-Glyceraldehyde 3-phosphate + Glycerone phosphate => D-Fructose 1,6-bisphosphate. D-Fructose 1,6-bisphosphate <=> Glycerone phosphate + D-Glyceraldehyde 3-phosphate (R01068, EC 4.1.2.13). Catalysed by fructose-bisphosphate aldolase, class I: C4375_11290.
6) D-Fructose 1,6-bisphosphate => D-Fructose 6-phosphate. D-Fructose 1,6-bisphosphate + H2O <=> D-Fructose 6-phosphate + Orthophosphate (R00762, EC 3.1.3.11). Catalysed by fructose-1,6-bisphosphatase I: C4375_00970; fructose-1,6-bisphosphatase II / sedoheptulose-1,7-bisphosphatase: glpX (C4375_18930).
7) D-Fructose 6-phosphate + D-Glyceraldehyde 3-phosphate <=> D-Erythrose 4-phosphate + D-Xylulose 5-phosphate (R01067, EC 2.2.1.1). Catalysed by transketolase: C4375_02385, tkt (C4375_11325).
8) D-Erythrose 4-phosphate + Glycerone phosphate => Sedoheptulose 1,7-bisphosphate. Sedoheptulose 1,7-bisphosphate <=> Glycerone phosphate + D-Erythrose 4-phosphate (R01829, EC 4.1.2.13). Catalysed by fructose-bisphosphate aldolase, class I: C4375_11290.
9) From the product of step 7: D-Erythrose 4-phosphate + D-Fructose 6-phosphate => Sedoheptulose 7-phosphate + D-Glyceraldehyde 3-phosphate. Sedoheptulose 7-phosphate + D-Glyceraldehyde 3-phosphate <=> D-Erythrose 4-phosphate + D-Fructose 6-phosphate (R08575, EC 2.2.1.2). Catalysed by transaldolase: fsa (C4375_03320).
10) From the product of step 8: Sedoheptulose 1,7-bisphosphate => Sedoheptulose 7-phosphate. Sedoheptulose 1,7-bisphosphate + H2O <=> Sedoheptulose 7-phosphate + Orthophosphate (R01845, EC 3.1.3.11, 3.1.3.37). Catalysed by fructose-1,6-bisphosphatase II / sedoheptulose-1,7-bisphosphatase: glpX.
11) Sedoheptulose 7-phosphate + D-Glyceraldehyde 3-phosphate <=> D-Ribose 5-phosphate + D-Xylulose 5-phosphate (R01641, EC 2.2.1.1). Catalysed by transketolase: C4375_02385, tkt.
12) D-Ribose 5-phosphate <=> D-Ribulose 5-phosphate (R01056, EC 5.3.1.6). Catalysed by ribose 5-phosphate isomerase A: C4375_01095; ribose 5-phosphate isomerase B: C4375_14205.
13) From the product of step 11: D-Xylulose 5-phosphate => D-Ribulose 5-phosphate. D-Ribulose 5-phosphate <=> D-Xylulose 5-phosphate (R01529, EC 5.1.3.1). Catalysed by ribulose-phosphate 3-epimerase: C4375_15655.
14) D-Ribulose 5-phosphate => D-Ribulose 1,5-bisphosphate. Reaction R01523. No gene is listed for this step.

Further reactions:
- Oxaloacetate => (S)-Malate. (S)-Malate + NAD+ <=> Oxaloacetate + NADH + H+ (R00342, EC 1.1.1.37). Catalysed by malate dehydrogenase: mdh (C4375_12750).
- Oxaloacetate => Phosphoenolpyruvate. ATP + Oxaloacetate <=> ADP + Phosphoenolpyruvate + CO2 (R00341, EC 4.1.1.49). Catalysed by phosphoenolpyruvate carboxykinase (ATP): pckA (C4375_05915).

Compounds on the reference map, across all species:
H2O; CO2; Pyruvate; Oxaloacetate; L-Alanine; L-Aspartate; Phosphoenolpyruvate; D-Fructose 6-phosphate; Glycerone phosphate; D-Ribose 5-phosphate; D-Glyceraldehyde 3-phosphate; (S)-Malate; 3-Phospho-D-glycerate; D-Ribulose 5-phosphate; D-Xylulose 5-phosphate; 3-Phospho-D-glyceroyl phosphate; D-Erythrose 4-phosphate; D-Fructose 1,6-bisphosphate; Sedoheptulose 1,7-bisphosphate; D-Ribulose 1,5-bisphosphate; Sedoheptulose 7-phosphate

This pathway is Carbon fixation in photosynthetic organisms - Devosia sp. I507.
KEGG pathway dei00710
Class: Metabolism > Energy metabolism

Modules complete in this genome:
- CAM (Crassulacean acid metabolism), light (M00169)

Related pathways:
- Glycolysis / Gluconeogenesis; Phenylalanine, tyrosine and tryptophan biosynthesis; Glyoxylate and dicarboxylate metabolism; Other carbon fixation pathways
